Lysine biosynthesis in [Bacillus] selenitireducens MLS10
Subsystem of KBase model GCF_000093085.1, a genome-scale metabolic model of [Bacillus] selenitireducens MLS10. It holds 9 reactions and 8 genes.
The model file names no subsystems; reactions are grouped by the subsystem or pathway that their identifiers have in BiGG, VMH, KEGG or MetaCyc, so a group may be only a fragment of its pathway.

reaction | equation | compartment | EC | gene rule | PMID
rxn03086_c0: Acetyl-L,L-diaminopimelate aminotransferase | 2-Oxoglutarate + N-acetyl-LL-2,6-diaminopimelate ⇌ L-Glutamate + L-2-Acetamido-6-oxopimelate | cytosol | 2.6.1.- | BSEL_RS10445 | -
rxn03030_c0: Acetyl-CoA:L-2,3,4,5-tetrahydrodipicolinate N2-acetyltransferase | H2O + Acetyl-CoA + tetrahydrodipicolinate ⇌ CoA + L-2-Acetamido-6-oxopimelate | cytosol | 2.3.1.89 | BSEL_RS08205 | -
rxn01972_c0: N6-Acetyl-LL-2,6-diaminoheptanedioate amidohydrolase | H2O + N-acetyl-LL-2,6-diaminopimelate ⇌ Acetate + LL-2,6-Diaminopimelate | cytosol | 3.5.1.47 | BSEL_RS08210 | -
rxn01974_c0: LL-2,6-Diaminoheptanedioate 2-epimerase | LL-2,6-Diaminopimelate ⇌ meso-2,6-Diaminopimelate | cytosol | 5.1.1.7 | BSEL_RS12230 | -
rxn02011_c0: UDP-N-acetylmuramoyl-L-alanyl-D-glutamate:(L)-meso-2,6-diaminoheptanedioate gamma-ligase (ADP-forming) | ATP + meso-2,6-Diaminopimelate + UDP-N-acetylmuramoyl-L-alanyl-D-glutamate → ADP + Phosphate + H+ + UDP-N-acetylmuramoyl-L-alanyl-D-gamma-glutamyl-meso-2-6-diaminopimelate | cytosol | 6.3.2.13 | BSEL_RS08470 and BSEL_RS16940 and BSEL_RS16935 | -
rxn03164_c0: UDP-N-acetylmuramoyl-L-alanyl-D-glutamyl-meso-2,6-diaminoheptanedioate:D-alanyl-D-alanine ligase(ADP-forming) | ATP + Ala-Ala + UDP-N-acetylmuramoyl-L-alanyl-D-gamma-glutamyl-meso-2-6-diaminopimelate → ADP + Phosphate + H+ + UDP-N-acetylmuramoyl-L-alanyl-D-glutamyl-6-carboxy-L-lysyl-D-alanyl- D-alanine | cytosol | 6.3.2.10, 6.3.2.15 | - | -
rxn00313_c0: meso-2,6-diaminoheptanedioate carboxy-lyase (L-lysine-forming) | H+ + meso-2,6-Diaminopimelate → CO2 + L-Lysine | cytosol | 4.1.1.20 | BSEL_RS11175 | -
rxn03012_c0: rxn03012 | L-2-Amino-6-oxopimelate → H2O + H+ + tetrahydrodipicolinate | cytosol | 3.5.99.- | - | -
rxn02929_c0: 2,3,4,5-Tetrahydrodipicolinate:NADP+ oxidoreductase | NADPH + H+ + Dihydrodipicolinate → NADP + tetrahydrodipicolinate | cytosol | 1.3.1.26 | - | -

Genes: BSEL_RS10445, BSEL_RS08205, BSEL_RS12230, BSEL_RS08210, BSEL_RS08470, BSEL_RS16940, BSEL_RS16935, BSEL_RS11175